SRR9205578.asm1 (Gibbons-Lab/2021_microbiome_course_data): genome-scale metabolic model of an organism or community that the file does not name
File SRR9205578.asm1.xml.gz in the GitHub repository Gibbons-Lab/2021_microbiome_course_data.
Description: This model was built with CarveMe version 1.5.1

The model has 2201 reactions, 1381 metabolites and 544 genes. Metabolites by compartment: cytosol 959, periplasm 214, extracellular space 208.
The model file names no subsystems; reactions are grouped by the subsystem or pathway that their identifiers have in BiGG, VMH, KEGG or MetaCyc, so a group may be only a fragment of its pathway.

Subsystems (reactions, genes):
- Exchange and demand reactions: 202, 0
- Transport, Inner Membrane: 168, 61
- Transport: 146, 72
- Cofactor and Prosthetic Group Biosynthesis: 124, 103
- Glycerophospholipid metabolism: 110, 12
- Alternate Carbon Metabolism: 98, 63
- Nucleotide Salvage Pathway: 85, 35
- PHAs Metabolism: 75, 2
- Transport, Outer Membrane Porin: 64, 5
- Inorganic Ion Transport and Metabolism: 48, 45
- Reactions with no subsystem: 46, 27
- Cell Envelope Biosynthesis: 43, 22
- Arginine and proline metabolism: 39, 22
- Transport, extracellular: 38, 20
- Amino Acid Metabolism: 37, 23
- Purine and Pyrimidine Biosynthesis: 28, 28
- Glycolysis / Gluconeogenesis: 28, 36
- Transport, Outer Membrane: 27, 4
- Membrane Lipid Metabolism: 27, 6
- Methionine Metabolism: 27, 18
- Oxidative Phosphorylation: 27, 32
- Murein Recycling: 25, 11
- Tyrosine, Tryptophan, and Phenylalanine Metabolism: 24, 24
- Valine, leucine, and isoleucine metabolism: 20, 16
- Amino acids and related molecules: 20, 11
- Cofactor and Prosthetic Group Metabolism: 20, 18
- Fatty Acid Metabolism: 18, 5
- Cysteine Metabolism: 17, 17
- Citric Acid Cycle: 16, 17
- Threonine and Lysine Metabolism: 16, 16
- Folate Metabolism: 15, 15
- Transport, solvent extrusion: 15, 8
- Pyruvate metabolism: 14, 17
- Histidine metabolism: 14, 16
- Butanoate metabolism: 13, 11
- Nitrogen metabolism: 13, 11
- Nucleotide Metabolism: 12, 9
- Pentose phosphate pathway: 12, 11
- Glycine and Serine Metabolism: 11, 11
- Murein Biosynthesis: 11, 8
- ATP-driven transport: 11, 8
- Xenobiotic tolerance: 11, 4
- Carbohydrate Metabolism: 9, 5
- Fructose and mannose metabolism: 8, 8
- Valine, leucine and isoleucine degradation: 8, 6
- Glycine, serine and threonine metabolism: 8, 10
- Lysine metabolism: 8, 5
- Polyprenyl Metabolism: 8, 3
- Metabolite Repair: 8, 1
- Lipid Metabolism: 7, 4
- Transport, ABC system: 7, 12
- Alternate Carbon, Levulinate Metabolism: 7, 1
- Vitamins and Cofactor Biosynthesis: 7, 7
- Purine metabolism: 7, 4
- Lysine biosynthesis: 6, 4
- Energy Production and Conversion: 6, 5
- Selenoamino acid metabolism: 6, 5
- Carbohydrates and related molecules: 6, 5
- Alternate Carbon and Nitrogen source, Amines and Polyamines Metabolism: 6, 0
- Starch and sucrose metabolism: 6, 4
- Folate biosynthesis: 6, 4
- Terpenoid backbone biosynthesis: 6, 4
- Iron uptake and metabolism: 6, 4
- Glutamate metabolism: 6, 10
- Central Metabolism: 5, 8
- Aromatic Compounds Degradation, B Ketoadipate pathway: 5, 0
- Secondary transporters: 5, 1
- Alanine and Aspartate Metabolism: 5, 9
- Aromatic Compound degradation: 5, 2
- 4 hydroxyphenylacetate catabolism: 5, 1
- Fatty acid activation: 5, 2
- Anaplerotic Reactions: 5, 5
- Nucleotides and nucleic acids: 4, 4
- Glyoxylate Metabolism: 4, 3
- Methylglyoxal Metabolism: 4, 9
- Nucleotides: 4, 3
- TCA cycle: 4, 5
- Sulfur metabolism: 4, 2
- Phenylalanine, tyrosine and tryptophan biosynthesis: 4, 3
- Heavy Metal Tolerance: 4, 1
- Galactose metabolism: 4, 4
- Glyoxylate and dicarboxylate metabolism: 4, 6
- Sterol Biosynthesis: 4, 1
- Fatty acid synthesis: 4, 6
- Amino acid metabolism: Valine, Leucine and Isoleucine biosynthesis: 3, 4
- Riboflavin metabolism: 3, 5
- Transport of unknown mechanism: 3, 0
- Thiamine metabolism: 3, 2
- Vitamin B12 and protoheme metabolism: 3, 1
- Cell Envelope Biosynthesis, Cellulose Metabolism: 3, 0
- Redox Metabolism: 3, 3
- Energy Metabolism: 3, 9
- Alternate Carbon and Nitrogen source, D Amino acids Metabolism: 3, 1
- One carbon pool by folate: 3, 6
- Pyrimidine catabolism: 3, 1
- Lipids: 3, 7
- Channel-type facilitator: 3, 3
- Inositol phosphate metabolism: 3, 1
- Vitamin B6 metabolism: 3, 2
- Pantothenate and CoA biosynthesis: 2, 2
- Ubiquinone and other terpenoid-quinone biosynthesis: 2, 2
- Alanine, aspartate and glutamate metabolism: 2, 3
- Benzoate degradation: 2, 1
- Fatty Acid Degradation: 2, 2
- Phosphonate and phosphinate metabolism: 2, 1
- Coenzymes and prosthetic groups: 2, 2
- Arabinogalactan biosynthesis: 2, 1
- Other Amino Acid Metabolism: 2, 2
- beta-Alanine metabolism: 2, 2
- Nicotinate and nicotinamide metabolism: 2, 1
- ROS Detoxification: 2, 2
- Pyrimidine metabolism: 2, 2
- Cholesterol metabolism: 2, 3
- Mannan Metabolism: 2, 1
- Lysine degradation: 2, 1
- Calvin cycle/Pentose phosphate pathway: 2, 0
- Tyrosine metabolism: 2, 1
- Respiratory chain: 2, 12
- Cell Wall/Membrane/Envelope Metabolism: 2, 2
- Mannitol Metabolism: 2, 1
- Biomass and maintenance functions: 2, 2
- Tryptophan metabolism: 2, 4
- Aromatic Acid Breakdown: 2, 1
- Gluconeogenesis: 2, 3
- Inorganic polyphosphates metabolism: 2, 1
- Aminosugar metabolism: 2, 2
- 1 2 Propanediol Catabolism: 1, 0
- Cofactor and Prosthetic Group Biosynthesis, Thiamine Metabolism: 1, 0
- PHB byosynthesis: 1, 1
- Alternate Carbon, Butanediol Metabolism: 1, 3
- Vitamins & Cofactor Biosynthesis: 1, 1
- Amino acid metabolism: Cysteine and Methionine metabolism: 1, 1
- IMP Biosynthesis: 1, 1
- Stickland Reaction: 1, 2
- Glycerolipid metabolism: 1, 4
- Ubiquinone Biosynthesis: 1, 1
- Cofactor and Prosthetic Group Biosynthesis, Pantothenate and CoA Biosynthesis: 1, 1
- Pentose and glucuronate interconversions: 1, 1
- Other function: 1, 1
- Membrane bioenergetics: 1, 3
- Alternate Carbon and Nitrogen source, Ectoine Metabolism: 1, 1
- UTP/CTP de novo Synthesis: 1, 1
- Pyrimidine Biosynthesis: 1, 1
- Alternate Carbon, Ascorbate and Aldarate Metabolism: 1, 1
- Methionine Salvage: 1, 0
- Methane metabolism: 1, 2
- Putative Transporters: 1, 1
- Glutathione metabolism: 1, 1
- Hydrogen production: 1, 2
- Phenylacetyl-CoA pathway: 1, 1
- Teichoic acid biosynthesis: 1, 1
- Sulfite metabolism: 1, 0
- Citrate cycle (TCA cycle): 1, 1
- Fatty acid elongation: 1, 6
- Cofactor biosynthesis: Folate biosynthesis: 1, 2
- Oxidoreduction of electron transfer metabolites: 1, 2
- NAD Metabolism: 1, 1
- Other: 1, 0
- Nitrite metabolism: 1, 1
- Porphyrin and chlorophyll metabolism: 1, 1
- Phenylalanine metabolism: 1, 0
- Aromatic Compounds Degradation, Phenylacetyl CoA Catabolom: 1, 0
- Glyoxylate Biosynthesis: 1, 0
- Propanoate metabolism: 1, 1
- CoA Biosynthesis: 1, 2
- Purine metabolism (De novo): 1, 1
- Translation: 1, 1
- Pyridoxine Metabolism: 1, 1
- PEP-dependent transporter: 1, 1
- Phosphate and sulfur: 1, 2
- Sulfur Cysteine and methionine metabolism: 1, 1
- Thiamin Biosynthesis: 1, 1
- Amino sugar and nucleotide sugar metabolism: 1, 1

Biomass reaction Biomass reaction: 0.000223 10-Formyltetrahydrofolate + 0.513689 L-Alanine + 0.000223 S-Adenosyl-L-methionine + 0.295792 L-Arginine + 0.241055 L-Asparagine + 0.241055 L-Aspartate + 54.1248 ATP + 0.005205 Calcium + 0.005205 Chloride + 0.000576 Coenzyme A + 0.0001 Co2+ + 0.133508 CTP + 0.000709 Copper + 0.09158 L-Cysteine + 0.026166 DATP + 0.027017 DCTP + 0.027017 DGTP + 0.026166 DTTP + 0.000223 Flavin adenine dinucleotide oxidized + 0.006715 Fe2+ + 0.007808 Iron (Fe3+) + 0.26316 L-Glutamine + 0.26316 L-Glutamate + 0.612638 Glycine + 0.215096 GTP + 48.6015 H2O + 0.094738 L-Histidine + 0.290529 L-Isoleucine + 0.195193 Potassium + 0.450531 L-Leucine + 0.343161 L-Lysine + 0.153686 L-Methionine + 0.008675 Magnesium + 0.000223 5,10-Methylenetetrahydrofolate + 0.000691 Manganese + 0.0001 Menaquinol 8 + 0.001831 Nicotinamide adenine dinucleotide + 0.000447 Nicotinamide adenine dinucleotide phosphate + 0.185265 L-Phenylalanine + 0.221055 L-Proline + 0.000223 Pyridoxal 5'-phosphate + 0.000223 Riboflavin C17H20N4O6 + 0.215792 L-Serine + 0.004338 Sulfate + 0.000223 5,6,7,8-Tetrahydrofolate + 0.000223 Thiamine diphosphate + 0.253687 L-Threonine + 0.056843 L-Tryptophan + 0.137896 L-Tyrosine + 0.1 Undecaprenyl-diphospho-N-acetylmuramoyl-(N-acetylglucosamine)-L-ala-D-glu-meso-2,6-diaminopimeloyl-D-ala-D-ala + 0.144104 UTP + 0.423162 L-Valine + 0.000341 Zinc => 53.95 ADP + 53.95 H+ + 53.9457 Phosphate + 0.773903 Diphosphate